Cardiolipin Biosynthesis CL(14:1(9Z)/18:0/20:1(11Z)/20:4(5Z,8Z,11Z,14Z)) (SMP0097430, PW098453)

Organism: Drosophila melanogaster
Category: Metabolite Pathway / Metabolic

Summary
Cardiolipin (CL) is an important component of the inner mitochondrial membrane where it constitutes about 20% of the total lipid composition. It is essential for the optimal function of numerous enzymes that are involved in mitochondrial energy metabolism (Wikipedia). Cardiolipin biosynthesis occurs mainly in the mitochondria, but there also exists an alternative synthesis route for CDP-diacylglycerol that takes place in the endoplasmic reticulum. This second route may supplement this pathway. All membrane-localized enzymes are coloured dark green in the image. First, dihydroxyacetone phosphate (or glycerone phosphate) from glycolysis is used by the cytosolic enzyme glycerol-3-phosphate dehydrogenase [NAD(+)] to synthesize sn-glycerol 3-phosphate. Second, the mitochondrial outer membrane enzyme glycerol-3-phosphate acyltransferase esterifies an acyl-group to the sn-1 position of sn-glycerol 3-phosphate to form 1-acyl-sn-glycerol 3-phosphate (lysophosphatidic acid or LPA). Third, the enzyme 1-acyl-sn-glycerol-3-phosphate acyltransferase converts LPA into phosphatidic acid (PA or 1,2-diacyl-sn-glycerol 3-phosphate) by esterifying an acyl-group to the sn-2 position of the glycerol backbone. PA is then transferred to the inner mitochondrial membrane to continue cardiolipin synthesis. Fourth, magnesium-dependent phosphatidate cytidylyltransferase catalyzes the conversion of PA into CDP-diacylglycerol. Fifth, CDP-diacylglycerol--glycerol-3-phosphate 3-phosphatidyltransferase synthesizes phosphatidylglycerophosphate (PGP). Sixth, phosphatidylglycerophosphatase and protein-tyrosine phosphatase dephosphorylates PGP to form phosphatidylglycerol (PG). Last, cardiolipin synthase catalyzes the synthesis of cardiolipin by transferring a phosphatidyl group from a second CDP-diacylglycerol to PG. It requires a divalent metal cation cofactor.

Reactions
1. NADH + Dihydroxyacetone phosphate + Hydrogen Ion => NAD + Glycerol 3-phosphate; catalysed by Glycerol-3-phosphate dehydrogenase [NAD(+)], cytoplasmic (Gpdh)
2. Myristoleoyl-CoA + Glycerol 3-phosphate => Coenzyme A + LPA(14:1(9Z)/0:0); catalysed by BcDNA.GH07066 (mino)
3. Stearoyl-CoA + LPA(14:1(9Z)/0:0) => Coenzyme A + PA(14:1(9Z)/18:0); catalysed by 1-acyl-sn-glycerol-3-phosphate acyltransferase (Agpat1)
4. Transport: PA(14:1(9Z)/18:0) [Mitochondrial Outer Membrane] => PA(14:1(9Z)/18:0) [Mitochondrial Inner Membrane]
5. Cytidine triphosphate + PA(14:1(9Z)/18:0) => CDP-DG(14:1(9Z)/18:0) + Pyrophosphate; catalysed by Phosphatidate cytidylyltransferase (CdsA-RA); EC 2.7.7.41
6. CDP-DG(14:1(9Z)/18:0) + Glycerol 3-phosphate => Cytidine monophosphate + PGP(14:1(9Z)/18:0); catalysed by CDP-diacylglycerol--glycerol-3-phosphate 3-phosphatidyltransferase (PL D); EC 2.7.8.5
7. PGP(14:1(9Z)/18:0) + Water => PG(14:1(9Z)/18:0) + Phosphate; catalysed by Phosphatidylglycerophosphatase and protein-tyrosine phosphatase 1 (PTPMT1)
8. PG(14:1(9Z)/18:0) + CDP-DG(20:1(11Z)/20:4(5Z,8Z,11Z,14Z)) => Cytidine monophosphate + CL(14:1(9Z)/18:0/20:1(11Z)/20:4(5Z,8Z,11Z,14Z)); catalysed by Probable cardiolipin synthase (CMP-forming) (CLS)

Linked pathways
Glycolysis via Dihydroxyacetone phosphate

Proteins
Phosphatidate cytidylyltransferase (CdsA-RA, B6IDT4); BcDNA.GH07066 (mino, Q9Y137); 1-acyl-sn-glycerol-3-phosphate acyltransferase (Agpat1, Q9VYJ4); Glycerol-3-phosphate dehydrogenase [NAD(+)], cytoplasmic (Gpdh, Q9VML0); CDP-diacylglycerol--glycerol-3-phosphate 3-phosphatidyltransferase (PL D, Q9VE36); Phosphatidylglycerophosphatase and protein-tyrosine phosphatase 1 (PTPMT1, Q9VCI6); Probable cardiolipin synthase (CMP-forming) (CLS, Q9VBN4)

Metabolites
CDP-DG(14:1(9Z)/18:0); CDP-DG(20:1(11Z)/20:4(5Z,8Z,11Z,14Z)); CL(14:1(9Z)/18:0/20:1(11Z)/20:4(5Z,8Z,11Z,14Z)); Coenzyme A; Cytidine monophosphate; Cytidine triphosphate; Dihydroxyacetone phosphate; Glycerol 3-phosphate; Hydrogen Ion; LPA(14:1(9Z)/0:0); Myristoleoyl-CoA; NAD; NADH; PA(14:1(9Z)/18:0); PG(14:1(9Z)/18:0); PGP(14:1(9Z)/18:0); Phosphate; Pyrophosphate; Stearoyl-CoA; Water

References
PMID 21676256, PMID 22409430, PMID 21985965, PMID 10731132, PMID 12537568, PMID 12537572